# Monobactam biosynthesis - Escherichia coli UM146
KEGG pathway elu00261
Organism: Escherichia coli UM146 (Prokaryotes > Bacteria > Enterobacteria > Escherichia)
Projected from a reference pathway through KEGG orthologs, so not all of it need apply to this organism.
Class: Metabolism > Biosynthesis of other secondary metabolites

Monobactams are beta-lactam antibiotics containing a monocyclic beta-lactam nucleus, which is structurally different from penicillin and cephalosporin core structures with another fused ring. This diagram shows biosynthesis of nocardicin A, a naturally occurring monobactam, via the pentapeptide formed by condensation of L-4-hydroxyphenylglycine (L-pHPG), L-arginine and L-serine. Other naturally occurring monobactams are also shown but the biosynthetic pathway is not yet fully characterized. Sulfazecin and other 3-aminomonobactamic acid derivatives are derived from serine or threonine, and tabtoxinine-beta-lactam is a phytotoxin. Aztreonam, a synthetic monobactam originally isolated as SQ 26,180 from Chromobacterium violaceum, is the first clinically used monobactam.

[Reactions]
- L-Aspartate => 4-Phospho-L-aspartate. ATP + L-Aspartate <=> ADP + 4-Phospho-L-aspartate (R00480, EC 2.7.2.4). Catalysed by aspartate kinase: UM146_20235; bifunctional aspartokinase / homoserine dehydrogenase 1: thrA (UM146_22785); bifunctional aspartokinase / homoserine dehydrogenase 2: metL (UM146_19940).
- Sulfate => Adenylyl sulfate. ATP + Sulfate <=> Diphosphate + Adenylyl sulfate (R00529, EC 2.7.7.4). Catalysed by sulfate adenylyltransferase subunit 1: cysN (UM146_02800); sulfate adenylyltransferase subunit 2: UM146_02795.
- Pyruvate + L-Aspartate 4-semialdehyde => (2S,4S)-4-Hydroxy-2,3,4,5-tetrahydrodipicolinate. L-Aspartate 4-semialdehyde + Pyruvate <=> (2S,4S)-4-Hydroxy-2,3,4,5-tetrahydrodipicolinate + H2O (R10147, EC 4.3.3.7). Catalysed by 4-hydroxy-tetrahydrodipicolinate synthase: UM146_14180, UM146_17425, UM146_04275.
- (2S,4S)-4-Hydroxy-2,3,4,5-tetrahydrodipicolinate => 2,3,4,5-Tetrahydrodipicolinate. 2,3,4,5-Tetrahydrodipicolinate + NAD+ + H2O <=> (2S,4S)-4-Hydroxy-2,3,4,5-tetrahydrodipicolinate + NADH + H+ (R04198, EC 1.17.1.8). Catalysed by 4-hydroxy-tetrahydrodipicolinate reductase: UM146_22930.
- (2S,4S)-4-Hydroxy-2,3,4,5-tetrahydrodipicolinate => 2,3,4,5-Tetrahydrodipicolinate. 2,3,4,5-Tetrahydrodipicolinate + NADP+ + H2O <=> (2S,4S)-4-Hydroxy-2,3,4,5-tetrahydrodipicolinate + NADPH + H+ (R04199, EC 1.17.1.8). Catalysed by 4-hydroxy-tetrahydrodipicolinate reductase: UM146_22930.

[Other genes on the map]
- UM146_17270: aspartate-semialdehyde dehydrogenase [K00133; EC 1.2.1.11]

[Compounds on the reference map, across all species]
S-Adenosyl-L-methionine; Pyruvate; L-Aspartate; Sulfate; L-Arginine; L-Serine; L-Tyrosine; L-Threonine; Adenylyl sulfate; L-Aspartate 4-semialdehyde; Isonocardicin A; 3-(4-Hydroxyphenyl)pyruvate; Nocardicin E; Nocardicin A; 4-Phospho-L-aspartate; (S)-4-Hydroxymandelate; 4-Hydroxyphenylglyoxylate; 2,3,4,5-Tetrahydrodipicolinate; N-Acetyl-L-2-amino-6-oxopimelate; L-4-Hydroxyphenylglycine; SQ 26180; Nocardicin C; Isonocardicin C; Nocardicin G; (2S,4S)-4-Hydroxy-2,3,4,5-tetrahydrodipicolinate; C20911; C20912; C20913; C20914; C20915; C20916; Tabtoxin; Tabtoxinine-beta-lactam; Isotabtoxin; Tabtoxinine-delta-lactam; N1-Acetyl-tabtoxinine-beta-lactam; Sulfazecin; MM 42842; 3alpha-Hydroxy-3-aminoacylmonobactamic acid

[Related pathways]
- Alanine, aspartate and glutamate metabolism; Glycine, serine and threonine metabolism; Lysine biosynthesis; Phenylalanine, tyrosine and tryptophan biosynthesis
